PS_utrecht_gapfilled_RCH2-N-Acetyl-D-glucosamine (NJPBioInfoProjects/bf768_final_project_psimiae_database): Valine, leucine and isoleucine biosynthesis
Organism: an organism or community that the file does not name
5 reactions.
The model file names no subsystems; reactions are grouped by the subsystem or pathway that their identifiers have in BiGG, VMH, KEGG or MetaCyc, so a group may be only a fragment of its pathway.

- H+ + 2-isopropyl-3-oxosuccinate -> CO2 + 4MOP in the cytosol. 2-Oxo-4-methyl-3-carboxypentanoate decarboxylation, no gene assigned.
- H+ + 2-Oxobutyrate + Pyruvate -> 2-Aceto-2-hydroxybutanoate + CO2 in the cytosol. pyruvate:2-oxobutanoate acetaldehydetransferase (decarboxylating) (EC 2.2.1.6), no gene assigned.
- 3-Methyl-2-oxobutanoate + H2O + Acetyl-CoA -> H+ + 2-Isopropylmalate + CoA in the cytosol. acetyl-CoA:3-methyl-2-oxobutanoate C-acetyltransferase (thioester-hydrolysing, carboxymethyl-forming) (EC 2.3.3.13, 4.1.3.12), no gene assigned.
- 2,3-Dihydroxy-3-methylvalerate -> 3MOP + H2O in the cytosol. (R)-2,3-Dihydroxy-3-methylpentanoate hydro-lyase (EC 4.2.1.9), no gene assigned.
- NH3 + 3MOP + NADH + H+ -> H2O + L-Isoleucine + NAD in the cytosol. L-Isoleucine:NAD+ oxidoreductase(deaminating) (EC 1.4.1.9), no gene assigned.